AGORA2 Salmonella enterica subsp enterica serovar Newport str CVM 4176: Vitamin A metabolism
Organism: Salmonella enterica subsp enterica serovar Newport str CVM 4176
4 reactions and 9 genes.

1. Retinol Dehydrogenase (All-Trans) (RDH1), EC 1.1.1.1, 1.1.1.105
   NAD+ + All-trans-Retinol <-> H+ + NADH + All-trans-Retinal  (cytosol)
   Genes: SEEN176_RS30890 or SEEN176_RS30015 or WP_000152557.1 or WP_000864928.1 or SEEN176_RS27745
   Rhea 21287; KEGG R02124; MetaNetX MNXR103439

2. Retinol Isomerase (11-Cis) (RETI1), EC 5.2.1.7
   All-trans-Retinol <-> 11-cis-retinol  (cytosol)
   Genes: WP_001216339.1
   MetaNetX MNXR104002

3. Long-Chain-Alcohol O-Fatty-Acyltransferase (HMR_6671), EC 2.3.1.75, 2.3.1.76, 2.3.1.135
   Palmitoyl-CoA (n-C16:0CoA) + 11-cis-retinol <-> 11-Cis-Retinyl-Palmitate + CoA  (cytosol)
   Genes: WP_000310971.1 or WP_000086692.1 or SEEN176_RS32160
   KEGG R08381

4. Acyl-CoA:retinol O-acyltransferase (RTNLAT)
   Acyl coenzyme A + All-trans-Retinol <-> Retinyl Ester + CoA + H+  (cytosol)
   Genes: WP_000086692.1 or WP_000310971.1 or SEEN176_RS32160